AGORA 1.03 Pediococcus acidilactici 7_4: Thiamine metabolism
Organism: Pediococcus acidilactici 7_4
7 reactions and 9 genes.

1. thiazole phosphate synthesis (THZPSN)
   ATP + L-cysteine + 1-deoxy-D-xylulose 5-phosphate + L-tyrosine → 4-Hydroxy-benzyl alcohol + 4-Methyl-5-(2-phosphoethyl)-thiazole + L-alanine + AMP + carbon dioxide + Water + proton + Diphosphate  (cytosol)
   Genes: 563194.3.peg.1242 or 563194.3.peg.1726

2. thiamine-phosphate diphosphorylase (TMPPP), EC 2.5.1.3
   2-Methyl-4-amino-5-hydroxymethylpyrimidine diphosphate + 4-Methyl-5-(2-phosphoethyl)-thiazole + proton → Diphosphate + Thiamin monophosphate  (cytosol)
   Genes: 563194.3.peg.1532 or 563194.3.peg.849

3. Thiamin Pyrophosphokinase (Ec 2.7.6.2) (TMDPK)
   ATP + Thiamin → AMP + proton + Thiamine diphosphate  (cytosol)
   Genes: 563194.3.peg.584

4. thiaminase (TMN), EC 3.5.99.2
   Water + Thiamin → 4-Amino-5-hydroxymethyl-2-methylpyrimidine + 4-Methyl-5-(2-hydroxyethyl)-thiazole + proton  (cytosol)
   Genes: 563194.3.peg.848

5. hydroxymethylpyrimidine kinase (ATP) (HMPK1), EC 2.7.1.49
   4-Amino-5-hydroxymethyl-2-methylpyrimidine + ATP → 4-Amino-2-methyl-5-phosphomethylpyrimidine + ADP + proton  (cytosol)
   Genes: 563194.3.peg.1773 or 563194.3.peg.850

6. phosphomethylpyrimidine kinase (PMPK), EC 2.7.4.7
   4-Amino-2-methyl-5-phosphomethylpyrimidine + ATP → 2-Methyl-4-amino-5-hydroxymethylpyrimidine diphosphate + ADP  (cytosol)
   Genes: 563194.3.peg.1773 or 563194.3.peg.850

7. hydroxyethylthiazole kinase (HETZK), EC 2.7.1.50
   4-Methyl-5-(2-hydroxyethyl)-thiazole + ATP → 4-Methyl-5-(2-phosphoethyl)-thiazole + ADP + proton  (cytosol)
   Genes: 563194.3.peg.851